AGORA2 Acinetobacter baumannii AB 1536 8: Beta-alanine metabolism
Organism: Acinetobacter baumannii AB 1536 8
5 reactions and 11 genes.

reaction | equation | compartment | EC | gene rule | PMID
Aminobutyraldehyde Dehydrogenase | 4-Aminobutanal + H2O + NAD+ -> 4-Aminobutanoate + 2 H+ + NADH | cytosol | 1.2.1.-, 1.2.1.19, 1.2.1.3 | (B740_RS0116105 or B740_RS0107235 or B740_RS0110680 or B740_RS0114850 or B740_RS0112340 or B740_RS0109855 or B740_RS0104580 or B740_RS0117630) or B740_RS0104605 | -
4-Aminobutyraldehyde:nad[c]+ oxidoreductase | 4-Aminobutanal + H2O + NADP+ <-> 4-Aminobutanoate + 2 H+ + NADPH | cytosol | 1.2.1.3 | B740_RS0112340 or B740_RS0104580 or B740_RS0109855 or B740_RS0117630 or B740_RS0116105 or B740_RS0107235 or B740_RS0110680 or B740_RS0114850 | -
Aspartate 1-Decarboxylase | L-aspartate + H+ -> beta-alanine + CO2 | cytosol | 4.1.1.11, 4.1.1.15 | 1221244.3.2601.peg | -
B-alanine-pyruvate aminotransferase | beta-alanine + Pyruvate <-> L-alanine + 3-oxopropanoate | cytosol | 2.6.1.18 | B740_RS0102095 | -
Beta-Aminopropion Aldehyde:NAD+ Oxidoreductase | beta-Aminopropion aldehyde + H2O + NAD+ -> beta-alanine + 2 H+ + NADH | cytosol | - | B740_RS0116105 or B740_RS0107235 or B740_RS0110680 or B740_RS0114850 or B740_RS0112340 or B740_RS0109855 or B740_RS0104580 or B740_RS0117630 | -